# Cardiolipin Biosynthesis CL(10:0/19:iso/10:0/19:iso) (SMP0672924)

Organism: Escherichia coli O157:H7
Category: Metabolite Pathway / Metabolic

## Summary
Phospholipids are membrane components in E. coli. The major phospholipids of E. coli are phosphatidylethanolamine, phosphatidylglycerol, and cardiolipin. All phospholipids contain sn-glycerol-3-phosphate esterified with fatty acids at the sn-1 and sn-2 positions. The reaction starts from a glycerone phosphate (dihydroxyacetone phosphate) produced in glycolysis. The glycerone phosphate is transformed into an sn-glycerol 3-phosphate (glycerol 3 phosphate) by NADPH-driven glycerol-3-phosphate dehydrogenase. sn-Glycerol 3-phosphate is transformed to a 1-acyl-sn-glycerol 3-phosphate (lysophosphatidic acid). This can be achieved by an sn-glycerol-3-phosphate acyltransferase that interacts either with a long-chain acyl-CoA or with an acyl-[acp]. The 1-acyl-sn-glycerol 3-phosphate is transformed into a 1,2-diacyl-sn-glycerol 3-phosphate (phosphatidic acid) through a 1-acylglycerol-3-phosphate O-acyltransferase. This compound is then converted into a CPD-diacylglycerol through a CTP phosphatidate cytididyltransferase. CPD-diacylglycerol can be transformed either into an L-1-phosphatidylserine or an L-1-phosphatidylglycerol-phosphate through a phosphatidylserine synthase or a phosphatidylglycerophosphate synthase, respectively. The L-1-phosphatidylserine transforms into L-1-phosphatidylethanolamine through a phosphatidylserine decarboxylase. On the other hand, L-1-phosphatidylglycerol-phosphate gets transformed into an L-1-phosphatidyl-glycerol through a phosphatidylglycerophosphatase. These 2 products combine to produce a cardiolipin and an ethanolamine. The L-1 phosphatidyl-glycerol can also interact with cardiolipin synthase resulting in a glycerol and a cardiolipin.

## References
PMID 8041620, PMID 9278503, PMID 16738553, PMID 10074094, PMID 6251087, PMID 6997313, PMID 1557036, PMID 2995358, PMID 2002065, PMID 9205837, PMID 3042771, PMID 7610040, PMID 3003065, PMID 8195097, PMID 9097040, PMID 2846511, PMID 8940025